AGORA2 Salmonella enterica subsp enterica serovar Enteritidis str 648903 1 6: Cholesterol metabolism
Organism: Salmonella enterica subsp enterica serovar Enteritidis str 648903 1 6
5 reactions and 7 genes.

1. Dimethylallyltranstransferase (DMATT), EC 2.5.1.1
   Dimethylallyl diphosphate + Isopentenyl diphosphate → Geranyl diphosphate + Diphosphate  (cytosol)
   Genes: (WP_001047354.1 or SEEE0316_RS36920) and unknown gene and (SEEE0316_RS45125 or WP_000348077.1) and unknown gene

2. Geranyltranstransferase (GRTT), EC 2.5.1.10
   Geranyl diphosphate + Isopentenyl diphosphate → Farnesyl diphosphate + Diphosphate  (cytosol)
   Genes: (unknown gene and (SEEE0316_RS45125 or WP_000348077.1) and unknown gene and (WP_001047354.1 or SEEE0316_RS36920)) or (WP_000348077.1 or SEEE0316_RS45125)

3. Farnesyltranstransferase (FRTT), EC 2.5.1.29
   Farnesyl diphosphate + Isopentenyl diphosphate → 2-trans,6-trans,10-trans-geranylgeranyl diphosphate(3-) + Diphosphate  (cytosol)
   Genes: SEEE0316_RS36920 or WP_001047354.1

4. Farnesyltranstransferase (Trans, Trans, Cis-Geranylgeranyl Diphosphate-Generating) (FT), EC 2.5.1.-
   Farnesyl diphosphate + Isopentenyl diphosphate → Diphosphate + trans,trans,cis-Geranylgeranyl diphosphate  (cytosol)
   Genes: SEEE0316_RS30055

5. Squalene epoxidase (nad[c]) (SQLE)
   H+ + NADH + O2 + squalene → (S)-2,3-epoxysqualene + H2O + NAD+  (cytosol)
   Genes: WP_000122629.1 or WP_000826825.1

Genes: WP_001047354.1, SEEE0316_RS36920, SEEE0316_RS45125, WP_000348077.1, SEEE0316_RS30055, WP_000122629.1, WP_000826825.1